phytyl diphosphate biosynthesis in Fusobacterium nucleatum subsp. nucleatum ChDC F316
Subsystem of 1307428.4 (emmamglass/PATHGENN), a genome-scale metabolic model of Fusobacterium nucleatum subsp. nucleatum ChDC F316. It holds 3 reactions and 1 gene.
The model file names no subsystems; reactions are grouped by the subsystem or pathway that their identifiers have in BiGG, VMH, KEGG or MetaCyc, so a group may be only a fragment of its pathway.
Gene identifiers with a prefix, such as paa:Paes_0023, appear to be sequence matches in KEGG and can belong to other species.

- NADPH + H+ + Geranylgeranyl diphosphate <=> Dihydrogeranylgeranyl diphosphate + NADP in the cytosol. RXN-7658 (EC 1.3.1.-), encoded by paa:Paes_0023.
- NADPH + H+ + Dihydrogeranylgeranyl diphosphate <=> NADP + Tetrahydrogeranylgeranyl diphosphate in the cytosol. RXN-7659 (EC 1.3.1.-), encoded by paa:Paes_0023.
- Tetrahydrogeranylgeranyl diphosphate + NADPH + H+ <=> Phytyl diphosphate + NADP in the cytosol. RXN-7660 (EC 1.3.1.-), encoded by paa:Paes_0023.